One subsystem of META-1 (Salb-GEM), a genome-scale metabolic model of Streptomyces albus J1074: 3 reactions and 4 genes.

reaction | equation | compartment | EC | gene rule | PMID
lysine decarboxylase;L-lysine decarboxylase | L-lysine + H+ -> cadaverine + CO2 | system | 4.1.1.18 | AGI90523.1 | -
cadaverine hydroxylase | cadaverine + A(H2) + oxygen -> an oxidized electron carrier + N-hydroxycadaverine + H+ + H2O | system | - | AGI90522.1 | 15600304
hydroxycadaverine acyl transferase;hydroxycadaverine succinyl-transferase | N-hydroxycadaverine + succinyl-CoA -> coenzyme A + N-hydroxy-N-succinylcadaverine | system | - | AGI88597.1 or AGI90521.1 | 15600304

Subsystem: bisucaberin biosynthesis